# Vancomycin resistance - Bacillus cereus NC7401
KEGG pathway bnc01502
Organism: Bacillus cereus NC7401 (Prokaryotes > Bacteria > Bacilli > Bacillus)
Derived from the reference map by orthology, which does not show that the pathway is active here.
Class: Human Diseases > Drug resistance: antimicrobial

Vancomycin (VCM) is a glycopeptide antibiotic agent that inhibits the synthesis of peptidolgycan in the production of bacterial cell walls. It is active in most Gram-positive bacteria and acts by binding to the D-Ala-D-Ala C-terminus of pentapeptide, thus blocking the addition of subunits to the peptidoglycan backbone. The resistance to VCM was first described among enterococci in the late 1980s in Europe. Subsequently, vancomycin-resistant enteococci (VRE) have been observed in many countries. The genes encoding resistance are carried on plasmids that can tranfer themselves from cell to cell and on tranponsons that can jump from plamids to the chromosome. Up to now, at least six resistance operon types are characterized, namely VanA, VanB, VanC, VanD, VanE and VanG. The VanA and VanB operons are detected on plasmids or in the chromosome, whereas the rest are found in the chromosome. In addition, Streptomyces, which is non-pathogenic, non-glycopeptide-producing actinomycete, also shows high-level resistance to VCM. In Streptomyces, novel genes (vanK and vanJ) are characterized with no counterparts found in the resistance clusters of pathogenic bacteria. The expression of vancomycin resistance pathway is induced by the VanS-VanR two component system, and D-Ala-D-Lac or D-Ala-D-Ser dipsipeptides are formed in place of D-Ala-D-Ala dipeptide. Thus, VCM cannot bind to pentadepsipeptide[D-Lac] or pentadepsipeptide[D-Ser]. The D-Ala-D-Lac variation shows high levels of resistance to VCM, especially in VanA type, wheras the D-Ala-D-Ser variation shows low levels of resistance. The modified pepidoglycan can interact with cross-linking enzymes (PBPs), thus cell wall is successfully formed.

Interactions and regulation (reference wiring, genes placed by orthology):
Vancomycin is linked to BCN_P242 [vanSB] (relation type not given).
BCN_P242 [vanSB] activates BCN_4940 [vanRB]/BCN_1798 [vanRC] by phosphorylation.
BCN_4940 [vanRB]/BCN_1798 [vanRC] induces expression of BCN_4417 [vanY]/BCN_4766 [vanY]/BCN_1984 [vanY].

Genes:
BCN_P242: two component system histidine kinase [K18345; EC 2.7.13.3]
BCN_4940: DNA-binding response regulator [K18344]
BCN_1798: DNA-binding response regulator [K18349]
BCN_0237: D-alanine-D-alanine ligase [K01921; EC 6.3.2.4]
BCN_2480: D-alanine--D-alanine ligase [K01921; EC 6.3.2.4]
BCN_0244: alanine racemase [K01775; EC 5.1.1.1]
BCN_1993: alanine racemase [K01775; EC 5.1.1.1]
BCN_0238: UDP-N-acetylmuramoylalanyl-D-glutamyl-2,6-diaminopimelate--D-alanyl-D-alanyl ligase [K01929; EC 6.3.2.10]
BCN_2140: UDP-N-acetylmuramoylalanyl-D-glutamyl-2,6-diaminopimelate-D-alanyl-D-alanyl ligase [K01929; EC 6.3.2.10]
BCN_3745: phospho-N-acetylmuramoyl-pentapeptide-transferase [K01000; EC 2.7.8.13]
BCN_4165: UDP-N-acetylglucosamine-N-acetylmuramyl-(pentapeptide) pyrophosphoryl-undecaprenol N-acetylglucosamine transferase [K02563; EC 2.4.1.227]
BCN_3742: UDP-N-acetylglucosamine-N-acetylmuramyl-(pentapeptide) pyrophosphoryl-undecaprenol N-acetylglucosamine transferase [K02563; EC 2.4.1.227]
BCN_4417: D-alanyl-D-alanine carboxypeptidase family protein [K07260; EC 3.4.17.14]
BCN_4766: D-alanyl-D-alanine carboxypeptidase family protein [K07260; EC 3.4.17.14]
BCN_1984: D-alanyl-D-alanine carboxypeptidase family protein [K07260; EC 3.4.17.14]
